MegaModel for ASV01255;seqs=8684;samples=88 from 1 members (ModelSEED/MicrobiomeNotebooks): genome-scale metabolic model of an organism or community that the file does not name
File ASV01255;seqs=8684;samples=88.xml in the GitHub repository ModelSEED/MicrobiomeNotebooks.

The model has 1066 reactions, 1018 metabolites and 531 genes. Metabolites by compartment: cytosol 870, extracellular space 74, periplasm 74.
The model file names no subsystems; reactions are grouped by the subsystem or pathway that their identifiers have in BiGG, VMH, KEGG or MetaCyc, so a group may be only a fragment of its pathway.

Subsystems (reactions, genes):
- Glycerophospholipid metabolism: 152, 12
- Exchange/demand reaction: 82, 95
- Transport, periplasmatic: 79, 0
- Fatty acid synthesis: 77, 9
- Cofactor and Prosthetic Group Biosynthesis: 71, 51
- Nucleotide Salvage Pathway: 51, 24
- Cell Envelope Biosynthesis: 43, 28
- Alternate Carbon Metabolism: 42, 63
- Transport, Outer Membrane Porin: 35, 0
- Lipopolysaccharide Biosynthesis / Recycling: 27, 11
- Transport, Inner Membrane: 24, 0
- Purine and Pyrimidine Biosynthesis: 20, 23
- Glycolysis / Gluconeogenesis: 19, 22
- Tyrosine, Tryptophan, and Phenylalanine Metabolism: 18, 20
- Arginine and proline metabolism: 17, 20
- Peptide metabolism: 15, 3
- Valine, leucine, and isoleucine metabolism: 14, 9
- Oxidative Phosphorylation: 14, 7
- Pentose phosphate pathway: 14, 11
- Folate Metabolism: 12, 11
- Citric Acid Cycle: 11, 8
- Histidine metabolism: 11, 9
- Pyruvate metabolism: 10, 9
- Cell wall biosynthesis: 10, 2
- Reactions with no subsystem: 8, 14
- Transport, Outer Membrane: 6, 0
- Cysteine Metabolism: 6, 10
- Methionine Metabolism: 6, 7
- Alanine and Aspartate Metabolism: 6, 9
- Threonine and Lysine Metabolism: 6, 6
- Terpenoid backbone biosynthesis: 6, 3
- Inorganic Ion Transport and Metabolism: 6, 0
- Methionine and cysteine metabolism: 5, 5
- Glycine, serine, alanine, and threonine metabolism: 5, 5
- Starch and sucrose metabolism: 5, 14
- Glutamate metabolism: 5, 10
- Membrane Lipid Metabolism: 4, 5
- Lipopolysaccharide biosynthesis: 4, 4
- Nucleotide interconversion: 4, 5
- NAD Metabolism: 4, 5
- Aminosugar metabolism: 3, 3
- Nucleotide Metabolism: 3, 3
- COA SYNTHESIS: 3, 3
- Fructose and mannose metabolism: 3, 5
- Galactose metabolism: 3, 4
- Glycine and Serine Metabolism: 3, 3
- Methylglyoxal Metabolism: 3, 3
- Citrate cycle (TCA cycle): 3, 1
- Anaplerotic Reactions: 3, 1
- Inositol phosphate metabolism: 3, 2
- Transport: 3, 0
- TETRAHYDROBIOPTERIN METABOLISM: 3, 1
- Lysine metabolism: 2, 1
- Purine catabolism: 2, 3
- Propanoate metabolism: 2, 5
- beta-Alanine metabolism: 2, 1
- Amino Acid Metabolism: 2, 3
- Aminosugars metabolism: 2, 5
- Thiamine metabolism: 2, 2
- Ubiquinone and other terpenoid-quinone biosynthesis: 2, 1
- Phenylalanine, tyrosine and tryptophan biosynthesis: 2, 3
- Respiration: 2, 0
- Pyrimidine metabolism: 2, 3
- Glyoxylate and dicarboxylate metabolism: 2, 2
- Folate biosynthesis: 2, 2
- Purine synthesis: 2, 2
- Glyoxylate Metabolism: 2, 1
- Transport, extracellular: 2, 3
- Valine, leucine and isoleucine degradation: 2, 0
- Peptidoglycan Metabolism: 2, 2
- Vitamin B6 metabolism: 2, 2
- ROS Detoxification: 2, 3
- Aminobenzoate degradation: 1, 2
- Pentose and glucuronate interconversions: 1, 1
- Energy Production and Conversion: 1, 3
- UREA CYCLE: 1, 1
- Vitamin B12 metabolism: 1, 0
- Phosphonate and phosphinate metabolism: 1, 1
- Urea cycle/amino group metabolism: 1, 1
- Biotin metabolism: 1, 2
- Alternate Carbon and Nitrogen source, Amines and Polyamines Metabolism: 1, 1
- Lysine biosynthesis: 1, 1
- Coenzymes and prosthetic groups: 1, 0
- Vitamins and Cofactor Biosynthesis: 1, 1
- Riboflavin metabolism: 1, 1
- Fatty acid activation: 1, 4
- Porphyrin and chlorophyll metabolism: 1, 1
- Cholesterol metabolism: 1, 2
- N-Glycan biosynthesis: 1, 1
- One carbon pool by folate: 1, 1
- Alternate Carbon and Nitrogen source, Dipeptide Metabolism: 1, 3
- Glutathione metabolism: 1, 0
- Teichoic acid biosynthesis: 1, 1
- Amino acids and related molecules: 1, 1
- Phenylalanine metabolism: 1, 1
- Transport, ABC system: 1, 0
- Nucleotides and nucleic acids: 1, 1
- Nicotinate and nicotinamide metabolism: 1, 0
- Vitamin B2 metabolism: 1, 2
- Pyrimidine synthesis: 1, 1
- aminophosphonate metabolism: 1, 1
- Central Metabolism: 1, 1
- CoA Biosynthesis: 1, 1
- Nucleotides: 1, 2
- Plant polysaccharide degradation: 1, 3
- Cofactor and Prosthetic Group Metabolism: 1, 6
- Sulfur metabolism: 1, 1
- Tryptophan metabolism: 1, 2